Cardiolipin Biosynthesis CL(8:0/12:0/19:0/a-21:0) (SMP0668177)

Organism: Rattus norvegicus
Category: Metabolite Pathway / Metabolic
Propagated by homology from SMP0227181

Summary:
Cardiolipin (CL) is an important component of the inner mitochondrial membrane where it constitutes about 20% of the total lipid composition. It is essential for the optimal function of numerous enzymes that are involved in mitochondrial energy metabolism (Wikipedia). Cardiolipin biosynthesis occurs mainly in the mitochondria, but there also exists an alternative synthesis route for CDP-diacylglycerol that takes place in the endoplasmic reticulum. This second route may supplement this pathway. All membrane-localized enzymes are coloured dark green in the image. First, dihydroxyacetone phosphate (or glycerone phosphate) from glycolysis is used by the cytosolic enzyme glycerol-3-phosphate dehydrogenase [NAD(+)] to synthesize sn-glycerol 3-phosphate. Second, the mitochondrial outer membrane enzyme glycerol-3-phosphate acyltransferase esterifies an acyl-group to the sn-1 position of sn-glycerol 3-phosphate to form 1-acyl-sn-glycerol 3-phosphate (lysophosphatidic acid or LPA). Third, the enzyme 1-acyl-sn-glycerol-3-phosphate acyltransferase converts LPA into phosphatidic acid (PA or 1,2-diacyl-sn-glycerol 3-phosphate) by esterifying an acyl-group to the sn-2 position of the glycerol backbone. PA is then transferred to the inner mitochondrial membrane to continue cardiolipin synthesis. Fourth, magnesium-dependent phosphatidate cytidylyltransferase catalyzes the conversion of PA into CDP-diacylglycerol. Fifth, CDP-diacylglycerol--glycerol-3-phosphate 3-phosphatidyltransferase synthesizes phosphatidylglycerophosphate (PGP). Sixth, phosphatidylglycerophosphatase and protein-tyrosine phosphatase dephosphorylates PGP to form phosphatidylglycerol (PG). Last, cardiolipin synthase catalyzes the synthesis of cardiolipin by transferring a phosphatidyl group from a second CDP-diacylglycerol to PG. It requires a divalent metal cation cofactor.

References:
PMID 15057822, PMID 22673903, PMID 15489334, PMID 15632090